One subsystem of AGORA2 Pseudomonas stutzeri DSM 10701, a genome-scale metabolic model of Pseudomonas stutzeri DSM 10701, version 2.01: 271 reactions (part 2 of 2).
Reactions are grouped by the subsystem they have in other AGORA2 strains.

reaction | equation | compartment | EC | gene rule | PMID
Hg2+ diffusion extracellular to periplasm | Hg2+ [extracellular] <=> Hg2+ [periplasm] | several | - | - | -
L-histidine diffusion extracellular to periplasm | L-histidine [extracellular] <=> L-histidine [periplasm] | several | - | - | -
L-histidine transport via ABC system, periplasmatic | ATP [cytoplasm] + Water [cytoplasm] + L-histidine [periplasm] => ADP [cytoplasm] + proton [cytoplasm] + L-histidine [cytoplasm] + hydrogenphosphate [cytoplasm] | several | 3.6.3.21 | - | -
Hypoxanthine diffusion extracellular to periplasm | Hypoxanthine [extracellular] <=> Hypoxanthine [periplasm] | several | - | - | -
Hypoxanthine Transport, periplasmatic | Hypoxanthine [periplasm] <=> Hypoxanthine [cytoplasm] | several | - | - | -
proton diffusion extracellular to periplasm | proton [extracellular] <=> proton [periplasm] | several | - | - | -
L-isoleucine diffusion extracellular to periplasm | L-isoleucine [extracellular] <=> L-isoleucine [periplasm] | several | - | - | -
L-isoleucine transport via ABC system, periplasmatic | ATP [cytoplasm] + Water [cytoplasm] + L-isoleucine [periplasm] => ADP [cytoplasm] + proton [cytoplasm] + L-isoleucine [cytoplasm] + hydrogenphosphate [cytoplasm] | several | - | - | -
L-isoleucine reversible transport via proton symport, periplasmatic | proton [periplasm] + L-isoleucine [periplasm] <=> proton [cytoplasm] + L-isoleucine [cytoplasm] | several | - | - | -
Transport of L-Isoleucine  via Sodium Symport, periplasmatic | L-isoleucine [periplasm] + Sodium [periplasm] => L-isoleucine [cytoplasm] + Sodium [cytoplasm] | several | - | - | -
Isethionic acid diffusion extracellular to periplasm | Isethionic acid [extracellular] <=> Isethionic acid [periplasm] | several | - | - | -
isethionate transport via ABC system, periplasmatic | ATP [cytoplasm] + Water [cytoplasm] + Isethionic acid [periplasm] => ADP [cytoplasm] + proton [cytoplasm] + Isethionic acid [cytoplasm] + hydrogenphosphate [cytoplasm] | several | - | - | -
L-lactate diffusion extracellular to periplasm | L-lactate [extracellular] <=> L-lactate [periplasm] | several | - | - | -
L-Lactate Reversible Transport via Proton Symport, periplasmatic | proton [periplasm] + L-lactate [periplasm] <=> proton [cytoplasm] + L-lactate [cytoplasm] | several | - | - | -
L-cysteate(1-) diffusion extracellular to periplasm | L-cysteate(1-) [extracellular] <=> L-cysteate(1-) [periplasm] | several | - | - | -
L-cysteate transport via ABC system, periplasmatic | L-cysteate(1-) [periplasm] + ATP [cytoplasm] + Water [cytoplasm] => L-cysteate(1-) [cytoplasm] + ADP [cytoplasm] + proton [cytoplasm] + hydrogenphosphate [cytoplasm] | several | - | - | -
L-leucine diffusion extracellular to periplasm | L-leucine [extracellular] <=> L-leucine [periplasm] | several | - | - | -
L-leucine transport via ABC system, periplasmatic | ATP [cytoplasm] + Water [cytoplasm] + L-leucine [periplasm] => ADP [cytoplasm] + proton [cytoplasm] + L-leucine [cytoplasm] + hydrogenphosphate [cytoplasm] | several | - | - | -
L-leucine reversible transport via proton symport, periplasmatic | proton [periplasm] + L-leucine [periplasm] <=> proton [cytoplasm] + L-leucine [cytoplasm] | several | - | - | -
Transport of L-Leucine via Sodium Symport, periplasmatic | L-leucine [periplasm] + Sodium [periplasm] => L-leucine [cytoplasm] + Sodium [cytoplasm] | several | - | - | -
L-lysine diffusion extracellular to periplasm | L-lysine [extracellular] <=> L-lysine [periplasm] | several | - | - | -
L-lysine transport out via proton antiport reversible, periplasmatic | proton [periplasm] + L-lysine [cytoplasm] <=> proton [cytoplasm] + L-lysine [periplasm] | several | - | - | -
Maltohexaose diffusion extracellular to periplasm | Maltohexaose [extracellular] <=> Maltohexaose [periplasm] | several | - | - | -
maltohexaose transport via ABC system, periplasmatic | ATP [cytoplasm] + Water [cytoplasm] + Maltohexaose [periplasm] => ADP [cytoplasm] + proton [cytoplasm] + Maltohexaose [cytoplasm] + hydrogenphosphate [cytoplasm] | several | - | - | -
maltotriose diffusion extracellular to periplasm | maltotriose [extracellular] <=> maltotriose [periplasm] | several | - | - | -
Maltotriose transport via ABC system, periplasmatic | ATP [cytoplasm] + Water [cytoplasm] + maltotriose [periplasm] => ADP [cytoplasm] + proton [cytoplasm] + maltotriose [cytoplasm] + hydrogenphosphate [cytoplasm] | several | 3.6.3 | - | -
Maltose diffusion extracellular to periplasm | Maltose [extracellular] <=> Maltose [periplasm] | several | - | - | -
maltose transport via ABC system, periplasmatic | ATP [cytoplasm] + Water [cytoplasm] + Maltose [periplasm] => ADP [cytoplasm] + proton [cytoplasm] + Maltose [cytoplasm] + hydrogenphosphate [cytoplasm] | several | 3.6.3.19 | - | -
maltose transport via PEP:Pyr PTS, periplasmatic | Maltose [periplasm] + Phosphoenolpyruvate [cytoplasm] => Maltose 6-phosphate [cytoplasm] + Pyruvate [cytoplasm] | several | - | - | -
Transport of Pyruvate Reversible via Proton Symport, periplasmatic | proton [periplasm] + Pyruvate [periplasm] <=> proton [cytoplasm] + Pyruvate [cytoplasm] | several | - | - | -
(S)-malate(2-) diffusion extracellular to periplasm | L-malate [extracellular] <=> L-malate [periplasm] | several | - | - | -
L-malate reversible transport via proton symport, periplasmatic | proton [periplasm] + L-malate [periplasm] <=> proton [cytoplasm] + L-malate [cytoplasm] | several | - | - | -
methanol diffusion extracellular to periplasm | methanol [extracellular] <=> methanol [periplasm] | several | - | - | -
L-methionyl-L-alanine diffusion extracellular to periplasm | L-methionyl-L-alanine [extracellular] <=> L-methionyl-L-alanine [periplasm] | several | - | - | -
L-methionyl-L-alanine transport via ABC system, periplasmatic | ATP [cytoplasm] + Water [cytoplasm] + L-methionyl-L-alanine [periplasm] => ADP [cytoplasm] + proton [cytoplasm] + L-methionyl-L-alanine [cytoplasm] + hydrogenphosphate [cytoplasm] | several | - | - | -
L-methionine-R-sulfoxide diffusion extracellular to periplasm | L-methionine-R-sulfoxide [extracellular] <=> L-methionine-R-sulfoxide [periplasm] | several | - | - | -
L-methionine R-oxide transport via ABC system, periplasmatic | ATP [cytoplasm] + Water [cytoplasm] + L-methionine-R-sulfoxide [periplasm] => ADP [cytoplasm] + proton [cytoplasm] + L-methionine-R-sulfoxide [cytoplasm] + hydrogenphosphate [cytoplasm] | several | - | - | -
L-Methionine Sulfoxide diffusion extracellular to periplasm | L-Methionine Sulfoxide [extracellular] <=> L-Methionine Sulfoxide [periplasm] | several | - | - | -
L-methionine S-oxide transport via ABC system, periplasmatic | ATP [cytoplasm] + Water [cytoplasm] + L-Methionine Sulfoxide [periplasm] => ADP [cytoplasm] + proton [cytoplasm] + L-Methionine Sulfoxide [cytoplasm] + hydrogenphosphate [cytoplasm] | several | - | - | -
D-Methionine diffusion extracellular to periplasm | D-Methionine [extracellular] <=> D-Methionine [periplasm] | several | - | - | -
D-methionine transport via ABC system, periplasmatic | ATP [cytoplasm] + Water [cytoplasm] + D-Methionine [periplasm] => ADP [cytoplasm] + proton [cytoplasm] + D-Methionine [cytoplasm] + hydrogenphosphate [cytoplasm] | several | - | - | -
L-methionine diffusion extracellular to periplasm | L-methionine [extracellular] <=> L-methionine [periplasm] | several | - | - | -
L-methionine transport via ABC system, periplasmatic | ATP [cytoplasm] + Water [cytoplasm] + L-methionine [periplasm] => ADP [cytoplasm] + proton [cytoplasm] + L-methionine [cytoplasm] + hydrogenphosphate [cytoplasm] | several | - | - | -
magnesium diffusion extracellular to periplasm | magnesium [extracellular] <=> magnesium [periplasm] | several | - | - | -
magnesium transport via ABC system, periplasmatic | ATP [cytoplasm] + Water [cytoplasm] + magnesium [periplasm] => ADP [cytoplasm] + proton [cytoplasm] + magnesium [cytoplasm] + hydrogenphosphate [cytoplasm] | several | - | - | -
magnesium transport in/out via permease (no H+), periplasmatic | magnesium [cytoplasm] <=> magnesium [periplasm] | several | - | - | -
Menaquinone Secretion/ Uptake (Menaquinone 8), periplasmatic | Menaquinone 8 [cytoplasm] <=> Menaquinone 8 [periplasm] | several | - | - | -
Menaquinone 8 diffusion extracellular to periplasm | Menaquinone 8 [extracellular] <=> Menaquinone 8 [periplasm] | several | - | - | -
Mn2+ diffusion extracellular to periplasm | Mn2+ [extracellular] <=> Mn2+ [periplasm] | several | - | - | -
manganese transport in via proton symport, periplasmatic | proton [periplasm] + Mn2+ [periplasm] => proton [cytoplasm] + Mn2+ [cytoplasm] | several | - | - | -
3-(n-Morpholino)Propanesulfonic Acid diffusion extracellular to periplasm | 3-(n-Morpholino)Propanesulfonic Acid [extracellular] <=> 3-(n-Morpholino)Propanesulfonic Acid [periplasm] | several | - | - | -
MOPS transport via ABC system, periplasmatic | ATP [cytoplasm] + Water [cytoplasm] + 3-(n-Morpholino)Propanesulfonic Acid [periplasm] => ADP [cytoplasm] + proton [cytoplasm] + 3-(n-Morpholino)Propanesulfonic Acid [cytoplasm] + hydrogenphosphate [cytoplasm] | several | - | - | -
methanesulfonate diffusion extracellular to periplasm | methanesulfonate [extracellular] <=> methanesulfonate [periplasm] | several | - | - | -
methanesulfonate transport via ABC system (periplasm), periplasmatic | ATP [cytoplasm] + Water [cytoplasm] + methanesulfonate [periplasm] => ADP [cytoplasm] + proton [cytoplasm] + methanesulfonate [cytoplasm] + hydrogenphosphate [cytoplasm] | several | - | - | -
Nitrous oxide diffusion extracellular to periplasm | Nitrous oxide [extracellular] <=> Nitrous oxide [periplasm] | several | - | - | -
Nitrogen diffusion extracellular to periplasm | Nitrogen [extracellular] <=> Nitrogen [periplasm] | several | - | - | -
Sodium diffusion extracellular to periplasm | Sodium [extracellular] <=> Sodium [periplasm] | several | - | - | -
Nicotinate diffusion extracellular to periplasm | Nicotinate [extracellular] <=> Nicotinate [periplasm] | several | - | - | -
Uptake of Nicotinic Acid , periplasmatic | Nicotinate [periplasm] => Nicotinate [cytoplasm] | several | - | - | -
Nitrosochloramphenicol diffusion extracellular to periplasm | Nitrosochloramphenicol [extracellular] <=> Nitrosochloramphenicol [periplasm] | several | - | - | -
Nitrosochloramphenicol transport, reversible, hypothetical reaction, periplasmatic | Nitrosochloramphenicol [periplasm] <=> Nitrosochloramphenicol [cytoplasm] | several | - | - | -
Transport of Ammonium ion, periplasmatic | Ammonium [periplasm] <=> Ammonium [cytoplasm] | several | - | - | -
Ammonium diffusion extracellular to periplasm | Ammonium [extracellular] <=> Ammonium [periplasm] | several | - | - | -
NMN diffusion extracellular to periplasm | NMN [extracellular] <=> NMN [periplasm] | several | - | - | -
NMN permease, periplasmatic | NMN [periplasm] => NMN [cytoplasm] | several | - | - | -
Nitrite diffusion extracellular to periplasm | Nitrite [extracellular] <=> Nitrite [periplasm] | several | - | - | -
Nitrate diffusion extracellular to periplasm | Nitrate [extracellular] <=> Nitrate [periplasm] | several | - | - | -
nitrate transport in via proton symport, periplasmatic | proton [periplasm] + Nitrate [periplasm] => proton [cytoplasm] + Nitrate [cytoplasm] | several | - | - | -
nitrate transport in via nitrite antiport, periplasmatic | Nitrite [cytoplasm] + Nitrate [periplasm] => Nitrite [periplasm] + Nitrate [cytoplasm] | several | - | - | -
Nitric oxide diffusion extracellular to periplasm | Nitric oxide [extracellular] <=> Nitric oxide [periplasm] | several | - | - | -
Nitrazepam, Benzalin, Neozepam diffusion extracellular to periplasm | Nitrazepam, Benzalin, Neozepam [extracellular] <=> Nitrazepam, Benzalin, Neozepam [periplasm] | several | - | - | -
Nitrazepam transport, reversible, hypothetical reaction, periplasmatic | Nitrazepam, Benzalin, Neozepam [periplasm] <=> Nitrazepam, Benzalin, Neozepam [cytoplasm] | several | - | - | -
O2 transport in via diffusion, periplasmatic | O2 [periplasm] => O2 [cytoplasm] | several | - | - | -
O2 diffusion extracellular to periplasm | O2 [extracellular] <=> O2 [periplasm] | several | - | - | -
octadecanoate (n-C18:0) diffusion extracellular to periplasm | octadecanoate (n-C18:0) [extracellular] <=> octadecanoate (n-C18:0) [periplasm] | several | - | - | -
Octadecanoate transport via proton symport, periplasmatic | proton [periplasm] + octadecanoate (n-C18:0) [periplasm] => proton [cytoplasm] + octadecanoate (n-C18:0) [cytoplasm] | several | - | - | -
Oxalate secretion by diffusion, periplasmatic | oxalate(2-) [cytoplasm] => oxalate(2-) [periplasm] | several | - | - | -
oxalate(2-) diffusion extracellular to periplasm | oxalate(2-) [extracellular] <=> oxalate(2-) [periplasm] | several | - | - | -
Lead diffusion extracellular to periplasm | Lead [extracellular] <=> Lead [periplasm] | several | - | - | -
Lead (Pb+2) ABC transporter, periplasmatic | ATP [cytoplasm] + Water [cytoplasm] + Lead [cytoplasm] => ADP [cytoplasm] + proton [cytoplasm] + Lead [periplasm] + hydrogenphosphate [cytoplasm] | several | - | - | -
Protoheme diffusion extracellular to periplasm | Protoheme [extracellular] <=> Protoheme [periplasm] | several | - | - | -
Heme transport via ABC system, periplasmatic | ATP [cytoplasm] + Water [cytoplasm] + Protoheme [periplasm] => ADP [cytoplasm] + proton [cytoplasm] + Protoheme [cytoplasm] + hydrogenphosphate [cytoplasm] | several | - | - | -
L-phenylalanine diffusion extracellular to periplasm | L-phenylalanine [extracellular] <=> L-phenylalanine [periplasm] | several | - | - | -
L-phenylalanine reversible transport via proton symport, periplasmatic | proton [periplasm] + L-phenylalanine [periplasm] <=> proton [cytoplasm] + L-phenylalanine [cytoplasm] | several | - | - | -
Pimelate diffusion extracellular to periplasm | Pimelate [extracellular] <=> Pimelate [periplasm] | several | - | - | -
pimelate transport via diffusion, reversible, periplasmatic | Pimelate [periplasm] <=> Pimelate [cytoplasm] | several | - | - | -
phosphate transport via ABC system, periplasmatic | ATP [cytoplasm] + Water [cytoplasm] + hydrogenphosphate [periplasm] => ADP [cytoplasm] + proton [cytoplasm] + 2 hydrogenphosphate [cytoplasm] | several | - | - | -
PIt6b irreversible, periplasmatic | proton [periplasm] + hydrogenphosphate [periplasm] => proton [cytoplasm] + hydrogenphosphate [cytoplasm] | several | - | - | -
PIt7ir, periplasmatic | 3 Sodium [periplasm] + hydrogenphosphate [periplasm] => 3 Sodium [cytoplasm] + hydrogenphosphate [cytoplasm] | several | - | - | -
hydrogenphosphate diffusion extracellular to periplasm | hydrogenphosphate [extracellular] <=> hydrogenphosphate [periplasm] | several | - | - | -
(R)-Pantothenate diffusion extracellular to periplasm | (R)-Pantothenate [extracellular] <=> (R)-Pantothenate [periplasm] | several | - | - | -
Pantothenate sodium symporter, periplasmatic | Sodium [periplasm] + (R)-Pantothenate [periplasm] => Sodium [cytoplasm] + (R)-Pantothenate [cytoplasm] | several | - | - | -
Diphosphate export via proton symport, periplasmatic | proton [cytoplasm] + Diphosphate [cytoplasm] => proton [periplasm] + Diphosphate [periplasm] | several | - | - | -
Diphosphate diffusion extracellular to periplasm | Diphosphate [extracellular] <=> Diphosphate [periplasm] | several | - | - | -
L-proline diffusion extracellular to periplasm | L-proline [extracellular] <=> L-proline [periplasm] | several | - | - | -
L-Proline Reversible Transport via Proton Symport, periplasmatic | proton [periplasm] + L-proline [periplasm] <=> proton [cytoplasm] + L-proline [cytoplasm] | several | - | - | -
Na+/Proline-L Symporter, periplasmatic | Sodium [periplasm] + L-proline [periplasm] => Sodium [cytoplasm] + L-proline [cytoplasm] | several | - | - | -
Putrescine diffusion extracellular to periplasm | Putrescine [extracellular] <=> Putrescine [periplasm] | several | - | - | -
Putrescine-ABC transport, periplasmatic | ATP [cytoplasm] + Water [cytoplasm] + Putrescine [periplasm] => ADP [cytoplasm] + proton [cytoplasm] + hydrogenphosphate [cytoplasm] + Putrescine [cytoplasm] | several | 3.6.3.31 | - | -
putrescine excretion (cytosol to extracellular), periplasmatic | Putrescine [cytoplasm] => Putrescine [periplasm] | several | - | - | -
pyruvate diffusion extracellular to periplasm | Pyruvate [extracellular] <=> Pyruvate [periplasm] | several | - | - | -
Riboflavin diffusion extracellular to periplasm | Riboflavin [extracellular] <=> Riboflavin [periplasm] | several | - | - | -
riboflavin transport in via proton symport reversible, periplasmatic | proton [periplasm] + Riboflavin [periplasm] <=> proton [cytoplasm] + Riboflavin [cytoplasm] | several | - | - | -
L-serine diffusion extracellular to periplasm | L-serine [extracellular] <=> L-serine [periplasm] | several | - | - | -
L-serine reversible transport via proton symport, periplasmatic | proton [periplasm] + L-serine [periplasm] <=> proton [cytoplasm] + L-serine [cytoplasm] | several | - | - | -
sulfate diffusion extracellular to periplasm | sulfate [extracellular] <=> sulfate [periplasm] | several | - | - | -
sulfate transport in via proton symport, periplasmatic | proton [periplasm] + sulfate [periplasm] <=> proton [cytoplasm] + sulfate [cytoplasm] | several | - | - | -
sulfate transport via ABC system, periplasmatic | ATP [cytoplasm] + Water [cytoplasm] + sulfate [periplasm] => ADP [cytoplasm] + proton [cytoplasm] + hydrogenphosphate [cytoplasm] + sulfate [cytoplasm] | several | 3.6.3.25 | - | -
Spermidine diffusion extracellular to periplasm | Spermidine [extracellular] <=> Spermidine [periplasm] | several | - | - | -
spermidine transport via ABC system, periplasmatic | ATP [cytoplasm] + Water [cytoplasm] + Spermidine [periplasm] => ADP [cytoplasm] + proton [cytoplasm] + hydrogenphosphate [cytoplasm] + Spermidine [cytoplasm] | several | 3.6.3.31 | - | -
starch, structure 1 (1,6-{7[1,4-Glc], 4[1,4-Glc]}) diffusion extracellular to periplasm | starch, structure 1 (1,6-{7[1,4-Glc], 4[1,4-Glc]}) [extracellular] <=> starch, structure 1 (1,6-{7[1,4-Glc], 4[1,4-Glc]}) [periplasm] | several | - | - | -
starch, structure 2 (1,6-{2[1,4-Glc], [1,4-Glc]}) diffusion extracellular to periplasm | starch, structure 2 (1,6-{2[1,4-Glc], [1,4-Glc]}) [extracellular] <=> starch, structure 2 (1,6-{2[1,4-Glc], [1,4-Glc]}) [periplasm] | several | - | - | -
Succinate diffusion extracellular to periplasm | Succinate [extracellular] <=> Succinate [periplasm] | several | - | - | -
succinate transport via proton symport, periplasmatic | proton [periplasm] + Succinate [periplasm] <=> proton [cytoplasm] + Succinate [cytoplasm] | several | - | - | -
sulfoacetate diffusion extracellular to periplasm | sulfoacetate [extracellular] <=> sulfoacetate [periplasm] | several | - | - | -
sulfoacetate transport via ABC system, periplasmatic | ATP [cytoplasm] + Water [cytoplasm] + sulfoacetate [periplasm] => ADP [cytoplasm] + proton [cytoplasm] + hydrogenphosphate [cytoplasm] + sulfoacetate [cytoplasm] | several | - | - | -
Taurine diffusion extracellular to periplasm | Taurine [extracellular] <=> Taurine [periplasm] | several | - | - | -
taurine transport via ABC system, periplasmatic | ATP [cytoplasm] + Water [cytoplasm] + Taurine [periplasm] => ADP [cytoplasm] + proton [cytoplasm] + hydrogenphosphate [cytoplasm] + Taurine [cytoplasm] | several | 3.6.3.36 | - | -
Thiamin diffusion extracellular to periplasm | Thiamin [extracellular] <=> Thiamin [periplasm] | several | - | - | -
thiamine transport via ABC system, periplasmatic | ATP [cytoplasm] + Water [cytoplasm] + Thiamin [periplasm] => ADP [cytoplasm] + proton [cytoplasm] + hydrogenphosphate [cytoplasm] + Thiamin [cytoplasm] | several | - | - | -
L-tryptophan diffusion extracellular to periplasm | L-tryptophan [extracellular] <=> L-tryptophan [periplasm] | several | - | - | -
L-tryptophan reversible transport via proton symport, periplasmatic | proton [periplasm] + L-tryptophan [periplasm] <=> proton [cytoplasm] + L-tryptophan [cytoplasm] | several | - | - | -
thiosulfate(2-) diffusion extracellular to periplasm | thiosulfate(2-) [extracellular] <=> thiosulfate(2-) [periplasm] | several | - | - | -
thiosulfate transport via ABC system, periplasmatic | ATP [cytoplasm] + Water [cytoplasm] + thiosulfate(2-) [periplasm] => ADP [cytoplasm] + proton [cytoplasm] + hydrogenphosphate [cytoplasm] + thiosulfate(2-) [cytoplasm] | several | 3.6.3.25 | - | -
tetradecanoate (n-C14:0) diffusion extracellular to periplasm | tetradecanoate (n-C14:0) [extracellular] <=> tetradecanoate (n-C14:0) [periplasm] | several | - | - | -
Tetradecanoate transport via proton symport, periplasmatic | proton [periplasm] + tetradecanoate (n-C14:0) [periplasm] => proton [cytoplasm] + tetradecanoate (n-C14:0) [cytoplasm] | several | - | - | -
L-tyrosine diffusion extracellular to periplasm | L-tyrosine [extracellular] <=> L-tyrosine [periplasm] | several | - | - | -
L-tyrosine reversible transport via proton symport, periplasmatic | proton [periplasm] + L-tyrosine [periplasm] <=> proton [cytoplasm] + L-tyrosine [cytoplasm] | several | - | - | -
uracil diffusion extracellular to periplasm | uracil [extracellular] <=> uracil [periplasm] | several | - | - | -
uracil transport in via proton symport, periplasmatic | proton [periplasm] + uracil [periplasm] => proton [cytoplasm] + uracil [cytoplasm] | several | - | - | -
Urea diffusion extracellular to periplasm | Urea [extracellular] <=> Urea [periplasm] | several | - | - | -
Urea Transport via Facilitate Diffusion, periplasmatic | Urea [periplasm] <=> Urea [cytoplasm] | several | - | - | -
L-valine diffusion extracellular to periplasm | L-valine [extracellular] <=> L-valine [periplasm] | several | - | - | -
L-valine transport via ABC system, periplasmatic | ATP [cytoplasm] + Water [cytoplasm] + L-valine [periplasm] => ADP [cytoplasm] + proton [cytoplasm] + hydrogenphosphate [cytoplasm] + L-valine [cytoplasm] | several | - | - | -
L-valine reversible transport via proton symport, periplasmatic | proton [periplasm] + L-valine [periplasm] <=> proton [cytoplasm] + L-valine [cytoplasm] | several | - | - | -
L-Valine Transport in via Sodium Symport, periplasmatic | Sodium [periplasm] + L-valine [periplasm] => Sodium [cytoplasm] + L-valine [cytoplasm] | several | - | - | -
Xanthine diffusion extracellular to periplasm | Xanthine [extracellular] <=> Xanthine [periplasm] | several | - | - | -
xanthine transport in via proton symport, periplasmatic | proton [periplasm] + Xanthine [periplasm] <=> proton [cytoplasm] + Xanthine [cytoplasm] | several | - | - | -

Subsystem: Transport, periplasmatic